Carbon metabolism - Stanieria cyanosphaera
KEGG pathway scs01200
Organism: Stanieria cyanosphaera (Prokaryotes > Bacteria > Cyanobacteriota > Stanieria)
Genes are placed on KEGG's reference pathway by orthology. The organism may not use every step.
Class: Pathway map

Carbon metabolism is the most basic aspect of life. This map presents an overall view of central carbon metabolism, where the number of carbons is shown for each compound denoted by a circle, excluding a cofactor (CoA, CoM, THF, or THMPT) that is replaced by an asterisk. The map contains carbon utilization pathways of glycolysis (map00010), pentose phosphate pathway (map00030), and citrate cycle (map00020), and six known carbon fixation pathways (map00710 and map00720) as well as some pathways of methane metabolism (map00680). The six carbon fixation pathways are: (1) reductive pentose phosphate cycle (Calvin cycle) in plants and cyanobacteria that perform oxygenic photosynthesis, (2) reductive citrate cycle in photosynthetic green sulfur bacteria and some chemolithoautotrophs, (3) 3-hydroxypropionate bi-cycle in photosynthetic green nonsulfur bacteria, two variants of 4-hydroxybutyrate pathways in Crenarchaeota called (4) hydroxypropionate-hydroxybutyrate cycle and (5) dicarboxylate-hydroxybutyrate cycle, and (6) reductive acetyl-CoA pathway in methanogenic bacteria.

Reductive pentose phosphate cycle (Calvin cycle) (module M00165, complete in this genome):
1) CO2 + D-Ribulose 1,5-bisphosphate => 3-Phospho-D-glycerate. D-Ribulose 1,5-bisphosphate + CO2 + H2O <=> 2 3-Phospho-D-glycerate (R00024, EC 4.1.1.39). Catalysed by ribulose-bisphosphate carboxylase large chain: Sta7437_0333; ribulose-bisphosphate carboxylase small chain: Sta7437_0331.
2) 3-Phospho-D-glycerate <=> 3-Phospho-D-glyceroyl phosphate. ATP + 3-Phospho-D-glycerate <=> ADP + 3-Phospho-D-glyceroyl phosphate (R01512, EC 2.7.2.3). Catalysed by phosphoglycerate kinase: Sta7437_2454.
3) 3-Phospho-D-glyceroyl phosphate <=> D-Glyceraldehyde 3-phosphate. D-Glyceraldehyde 3-phosphate + Orthophosphate + NAD+ <=> 3-Phospho-D-glyceroyl phosphate + NADH + H+ (R01061, EC 1.2.1.12, 1.2.1.59). Catalysed by glyceraldehyde 3-phosphate dehydrogenase (phosphorylating): Sta7437_0624; glyceraldehyde-3-phosphate dehydrogenase (NAD(P)+) (phosphorylating): Sta7437_0238. Alternatively: D-Glyceraldehyde 3-phosphate + Orthophosphate + NADP+ <=> 3-Phospho-D-glyceroyl phosphate + NADPH + H+ (R01063, EC 1.2.1.59). Catalysed by glyceraldehyde-3-phosphate dehydrogenase (NAD(P)+) (phosphorylating): Sta7437_0238.
4) D-Glyceraldehyde 3-phosphate <=> Glycerone phosphate (R01015, EC 5.3.1.1). Catalysed by triosephosphate isomerase (TIM): Sta7437_0276.
5) D-Glyceraldehyde 3-phosphate + Glycerone phosphate <=> D-Fructose 1,6-bisphosphate. D-Fructose 1,6-bisphosphate <=> Glycerone phosphate + D-Glyceraldehyde 3-phosphate (R01068, EC 4.1.2.13). Catalysed by fructose-bisphosphate aldolase, class II: Sta7437_0911; fructose-bisphosphate aldolase, class I: Sta7437_4284.
6) D-Fructose 1,6-bisphosphate => D-Fructose 6-phosphate. D-Fructose 1,6-bisphosphate + H2O <=> D-Fructose 6-phosphate + Orthophosphate (R00762, EC 3.1.3.11). Catalysed by fructose-1,6-bisphosphatase I: Sta7437_3022; fructose-1,6-bisphosphatase II / sedoheptulose-1,7-bisphosphatase: Sta7437_1824.
7) D-Fructose 6-phosphate + D-Glyceraldehyde 3-phosphate <=> D-Erythrose 4-phosphate + D-Xylulose 5-phosphate (R01067, EC 2.2.1.1). Catalysed by transketolase: Sta7437_0919, Sta7437_2900.
8) D-Erythrose 4-phosphate + Glycerone phosphate => Sedoheptulose 1,7-bisphosphate. Sedoheptulose 1,7-bisphosphate <=> Glycerone phosphate + D-Erythrose 4-phosphate (R01829, EC 4.1.2.13). Catalysed by fructose-bisphosphate aldolase, class II: Sta7437_0911; fructose-bisphosphate aldolase, class I: Sta7437_4284.
9) From the product of step 7: D-Erythrose 4-phosphate + D-Fructose 6-phosphate <=> Sedoheptulose 7-phosphate + D-Glyceraldehyde 3-phosphate. Sedoheptulose 7-phosphate + D-Glyceraldehyde 3-phosphate <=> D-Erythrose 4-phosphate + D-Fructose 6-phosphate (R08575, EC 2.2.1.2). Catalysed by transaldolase: Sta7437_1134, Sta7437_3021.
10) From the product of step 8: Sedoheptulose 1,7-bisphosphate => Sedoheptulose 7-phosphate. Sedoheptulose 1,7-bisphosphate + H2O <=> Sedoheptulose 7-phosphate + Orthophosphate (R01845, EC 3.1.3.11, 3.1.3.37). Catalysed by fructose-1,6-bisphosphatase II / sedoheptulose-1,7-bisphosphatase: Sta7437_1824.
11) Sedoheptulose 7-phosphate + D-Glyceraldehyde 3-phosphate <=> D-Ribose 5-phosphate + D-Xylulose 5-phosphate (R01641, EC 2.2.1.1). Catalysed by transketolase: Sta7437_0919, Sta7437_2900.
12) D-Ribose 5-phosphate <=> D-Ribulose 5-phosphate (R01056, EC 5.3.1.6). Catalysed by ribose 5-phosphate isomerase A: Sta7437_3945.
13) From the product of step 11: D-Xylulose 5-phosphate <=> D-Ribulose 5-phosphate. D-Ribulose 5-phosphate <=> D-Xylulose 5-phosphate (R01529, EC 5.1.3.1). Catalysed by ribulose-phosphate 3-epimerase: Sta7437_2713.
14) D-Ribulose 5-phosphate => D-Ribulose 1,5-bisphosphate. ATP + D-Ribulose 5-phosphate <=> ADP + D-Ribulose 1,5-bisphosphate (R01523, EC 2.7.1.19). Catalysed by phosphoribulokinase: Sta7437_0765, Sta7437_4415.

Glycolysis (Embden-Meyerhof pathway), glucose => pyruvate (module M00001, complete in this genome):
1) alpha-D-Glucose => alpha-D-Glucose 6-phosphate. ATP + alpha-D-Glucose <=> ADP + alpha-D-Glucose 6-phosphate (R01786, EC 2.7.1.2). Catalysed by glucokinase: Sta7437_0965; glucokinase: Sta7437_4492. Alternatively: Polyphosphate + alpha-D-Glucose <=> Polyphosphate + alpha-D-Glucose 6-phosphate (R02189, EC 2.7.1.63). Catalysed by polyphosphate glucokinase: Sta7437_2337.
2) alpha-D-Glucose 6-phosphate <=> D-Fructose 6-phosphate (R13199, EC 5.3.1.9). Catalysed by glucose-6-phosphate isomerase: Sta7437_1944.
3) D-Fructose 6-phosphate => D-Fructose 1,6-bisphosphate. ATP + D-Fructose 6-phosphate <=> ADP + D-Fructose 1,6-bisphosphate (R00756, EC 2.7.1.11). Catalysed by ATP-dependent phosphofructokinase / diphosphate-dependent phosphofructokinase: Sta7437_0554.
4) D-Fructose 1,6-bisphosphate <=> Glycerone phosphate + D-Glyceraldehyde 3-phosphate. Reaction R01068 (Sta7437_0911, Sta7437_4284), as in step 5 of module M00165.
5) Glycerone phosphate <=> D-Glyceraldehyde 3-phosphate. Reaction R01015 (Sta7437_0276), as in step 4 of module M00165.
6) D-Glyceraldehyde 3-phosphate <=> 3-Phospho-D-glyceroyl phosphate. Reaction R01061 (Sta7437_0624, Sta7437_0238), as in step 3 of module M00165. Alternatively: Reaction R01063 (Sta7437_0238), as in step 3 of module M00165.
7) 3-Phospho-D-glyceroyl phosphate <=> 3-Phospho-D-glycerate. Reaction R01512 (Sta7437_2454), as in step 2 of module M00165.
8) 3-Phospho-D-glycerate <=> 2-Phospho-D-glycerate. 2-Phospho-D-glycerate <=> 3-Phospho-D-glycerate (R01518, EC 5.4.2.12). Catalysed by 2,3-bisphosphoglycerate-independent phosphoglycerate mutase: Sta7437_2792.
9) 2-Phospho-D-glycerate <=> Phosphoenolpyruvate. 2-Phospho-D-glycerate <=> Phosphoenolpyruvate + H2O (R00658, EC 4.2.1.11). Catalysed by enolase 1/2/3: Sta7437_0625.
10) Phosphoenolpyruvate => Pyruvate. ATP + Pyruvate <=> ADP + Phosphoenolpyruvate (R00200, EC 2.7.1.40). Catalysed by pyruvate kinase: Sta7437_0381, Sta7437_1155.

Pentose phosphate pathway (Pentose phosphate cycle) (module M00004, complete in this genome):
1) beta-D-Glucose 6-phosphate => D-Glucono-1,5-lactone 6-phosphate. beta-D-Glucose 6-phosphate + NADP+ <=> D-Glucono-1,5-lactone 6-phosphate + NADPH + H+ (R02736, EC 1.1.1.363, 1.1.1.49). Catalysed by glucose-6-phosphate 1-dehydrogenase: Sta7437_3020. Alternatively: beta-D-Glucose 6-phosphate + NAD+ <=> D-Glucono-1,5-lactone 6-phosphate + NADH + H+ (R10907, EC 1.1.1.363). Catalysed by glucose-6-phosphate 1-dehydrogenase: Sta7437_3020.
2) D-Glucono-1,5-lactone 6-phosphate => 6-Phospho-D-gluconate. D-Glucono-1,5-lactone 6-phosphate + H2O <=> 6-Phospho-D-gluconate (R02035, EC 3.1.1.31). Catalysed by 6-phosphogluconolactonase: Sta7437_0725.
3) 6-Phospho-D-gluconate => D-Ribulose 5-phosphate. 6-Phospho-D-gluconate + NADP+ <=> D-Ribulose 5-phosphate + CO2 + NADPH + H+ (R01528, EC 1.1.1.44). Catalysed by 6-phosphogluconate dehydrogenase: Sta7437_1124. Alternatively: 6-Phospho-D-gluconate + NAD+ <=> D-Ribulose 5-phosphate + CO2 + NADH + H+ (R10221, EC 1.1.1.343). Catalysed by 6-phosphogluconate dehydrogenase: Sta7437_1124.
4) D-Ribulose 5-phosphate <=> D-Xylulose 5-phosphate. Reaction R01529 (Sta7437_2713), as in step 13 of module M00165.
5) From the product of step 3: D-Ribulose 5-phosphate <=> D-Ribose 5-phosphate. Reaction R01056 (Sta7437_3945), as in step 12 of module M00165.
6) D-Ribose 5-phosphate + D-Xylulose 5-phosphate <=> Sedoheptulose 7-phosphate + D-Glyceraldehyde 3-phosphate. Reaction R01641 (Sta7437_0919, Sta7437_2900), as in step 11 of module M00165.
7) Sedoheptulose 7-phosphate + D-Glyceraldehyde 3-phosphate <=> D-Erythrose 4-phosphate + D-Fructose 6-phosphate. Reaction R08575 (Sta7437_1134, Sta7437_3021), as in step 9 of module M00165.
8) D-Erythrose 4-phosphate + D-Xylulose 5-phosphate <=> D-Fructose 6-phosphate + D-Glyceraldehyde 3-phosphate. Reaction R01067 (Sta7437_0919, Sta7437_2900), as in step 7 of module M00165.
9) D-Fructose 6-phosphate <=> alpha-D-Glucose 6-phosphate. Reaction R13199 (Sta7437_1944), as in step 2 of module M00001.
10) alpha-D-Glucose 6-phosphate <=> beta-D-Glucose 6-phosphate (R02739, EC 5.3.1.9). Catalysed by glucose-6-phosphate isomerase: Sta7437_1944.

Glycine cleavage system (module M00621, complete in this genome):
1) Glycine + Lipoylprotein <=> [Protein]-S8-aminomethyldihydrolipoyllysine + CO2 (R03425, EC 1.4.4.2). Catalysed by glycine cleavage system P protein (glycine dehydrogenase): Sta7437_3959.
2) [Protein]-S8-aminomethyldihydrolipoyllysine + Tetrahydrofolate <=> Dihydrolipoylprotein + 5,10-Methylenetetrahydrofolate + Ammonia (R04125, EC 2.1.2.10). Catalysed by glycine cleavage system T protein (aminomethyltransferase): Sta7437_1670.
3) Dihydrolipoylprotein => Lipoylprotein. Dihydrolipoylprotein + NAD+ <=> Lipoylprotein + NADH + H+ (R03815, EC 1.8.1.4). Catalysed by dihydrolipoyl dehydrogenase: Sta7437_3917.
4) From the substrate of step 2: Glycine + Tetrahydrofolate => Ammonia + 5,10-Methylenetetrahydrofolate. Glycine + Tetrahydrofolate + NAD+ <=> 5,10-Methylenetetrahydrofolate + Ammonia + CO2 + NADH + H+ (R01221, EC 1.4.1.27). Catalysed by glycine cleavage system P protein (glycine dehydrogenase): Sta7437_3959; dihydrolipoyl dehydrogenase: Sta7437_3917; glycine cleavage system T protein (aminomethyltransferase): Sta7437_1670; glycine cleavage system H protein: Sta7437_3958.

Citrate cycle, first carbon oxidation, oxaloacetate => 2-oxoglutarate (module M00010, complete in this genome):
1) Oxaloacetate + Acetyl-CoA <=> Citrate. Citrate + CoA <=> Acetyl-CoA + H2O + Oxaloacetate (R00351, EC 2.3.3.1). Catalysed by citrate synthase: Sta7437_1276.
2) Citrate => Isocitrate. Citrate <=> cis-Aconitate + H2O (R01325, EC 4.2.1.3). Catalysed by aconitate hydratase 2 / 2-methylisocitrate dehydratase: Sta7437_2836. Then: Isocitrate <=> cis-Aconitate + H2O (R01900, EC 4.2.1.3). Catalysed by aconitate hydratase 2 / 2-methylisocitrate dehydratase: Sta7437_2836. Alternatively: Citrate <=> Isocitrate (R01324, EC 4.2.1.3). Catalysed by aconitate hydratase 2 / 2-methylisocitrate dehydratase: Sta7437_2836.
3) Isocitrate => 2-Oxoglutarate. Isocitrate + NADP+ <=> Oxalosuccinate + NADPH + H+ (R01899, EC 1.1.1.42). Catalysed by isocitrate dehydrogenase: Sta7437_3724. Then: Oxalosuccinate <=> 2-Oxoglutarate + CO2 (R00268, EC 1.1.1.42). Catalysed by isocitrate dehydrogenase: Sta7437_3724. Alternatively: Isocitrate + NADP+ <=> 2-Oxoglutarate + CO2 + NADPH + H+ (R00267, EC 1.1.1.42). Catalysed by isocitrate dehydrogenase: Sta7437_3724.

Cysteine biosynthesis, serine => cysteine (module M00021, complete in this genome):
1) L-Serine => O-Acetyl-L-serine. L-Serine + Acetyl-CoA <=> O-Acetyl-L-serine + CoA (R00586, EC 2.3.1.30). Catalysed by serine O-acetyltransferase: Sta7437_0559.
2) O-Acetyl-L-serine + Hydrogen sulfide => L-Cysteine. O-Acetyl-L-serine + Hydrogen sulfide <=> L-Cysteine + Acetate (R00897, EC 2.5.1.47). Catalysed by cysteine synthase: Sta7437_0144, Sta7437_3796.

Photorespiration (module M00532, partly present):
1) D-Ribulose 1,5-bisphosphate => 2-Phosphoglycolate + 3-Phospho-D-glycerate. D-Ribulose 1,5-bisphosphate + Oxygen <=> 3-Phospho-D-glycerate + 2-Phosphoglycolate (R03140, EC 4.1.1.39). Catalysed by ribulose-bisphosphate carboxylase large chain: Sta7437_0333; ribulose-bisphosphate carboxylase small chain: Sta7437_0331.
2) 2-Phosphoglycolate => Glycolate. Reaction R01334. No gene is listed for this step.
3) Glycolate + Oxygen => Glyoxylate + Hydrogen peroxide. Reaction R00475. No gene is listed for this step.
4) Hydrogen peroxide => Oxygen. Reaction R00009. No gene is listed for this step.
5) From the product of step 3: Glyoxylate + L-Glutamate => 2-Oxoglutarate + Glycine. Glycine + 2-Oxoglutarate <=> Glyoxylate + L-Glutamate (R00372, EC 2.6.1.44). Catalysed by alanine-glyoxylate transaminase / serine-glyoxylate transaminase / serine-pyruvate transaminase: Sta7437_3030.
* Alternative to step 5: Glyoxylate => Glycine. L-Alanine + Glyoxylate <=> Pyruvate + Glycine (R00369, EC 2.6.1.44). Catalysed by alanine-glyoxylate transaminase / serine-glyoxylate transaminase / serine-pyruvate transaminase: Sta7437_3030.
6) Glycine => L-Serine. 5,10-Methylenetetrahydrofolate + Glycine + H2O <=> Tetrahydrofolate + L-Serine (R00945, EC 2.1.2.1). Catalysed by glycine hydroxymethyltransferase: Sta7437_3597.
7) L-Serine + Glyoxylate <=> Hydroxypyruvate + Glycine (R00588, EC 2.6.1.45). Catalysed by alanine-glyoxylate transaminase / serine-glyoxylate transaminase / serine-pyruvate transaminase: Sta7437_3030.
8) Hydroxypyruvate => D-Glycerate. Reaction R01388 or R01392. No gene is listed for this step.
9) D-Glycerate => 3-Phospho-D-glycerate. ATP + D-Glycerate <=> ADP + 3-Phospho-D-glycerate (R01514, EC 2.7.1.31). Catalysed by D-glycerate 3-kinase: Sta7437_1213.
10) From the product of step 7: Glycine => Ammonia. Reaction R01221 (Sta7437_3959, Sta7437_3917, Sta7437_1670, Sta7437_3958), as in step 4 of module M00621.

Citrate cycle (TCA cycle, Krebs cycle) (module M00009, partly present):
1) Acetyl-CoA + Oxaloacetate <=> Citrate. Reaction R00351 (Sta7437_1276), as in step 1 of module M00010.
2) Citrate => Isocitrate. Reaction R01325 (Sta7437_2836), as in step 2 of module M00010. Then: Reaction R01900 (Sta7437_2836), as in step 2 of module M00010. Alternatively: Reaction R01324 (Sta7437_2836), as in step 2 of module M00010.
3) Isocitrate => 2-Oxoglutarate. Reaction R01899 (Sta7437_3724), as in step 3 of module M00010. Then: Reaction R00268 (Sta7437_3724), as in step 3 of module M00010. Alternatively: Reaction R00267 (Sta7437_3724), as in step 3 of module M00010.
4) 2-Oxoglutarate + Enzyme N6-(lipoyl)lysine => [Dihydrolipoyllysine-residue succinyltransferase] S-succinyldihydrolipoyllysine. Reaction R00621 then R03316 or R01700. No gene is listed for this step.
5) [Dihydrolipoyllysine-residue succinyltransferase] S-succinyldihydrolipoyllysine => Succinyl-CoA + Enzyme N6-(dihydrolipoyl)lysine. Succinyl-CoA + Enzyme N6-(dihydrolipoyl)lysine <=> CoA + [Dihydrolipoyllysine-residue succinyltransferase] S-succinyldihydrolipoyllysine (R02570, EC 2.3.1.61). Catalysed by 2-oxoglutarate dehydrogenase E2 component (dihydrolipoamide succinyltransferase): Sta7437_0420.
6) Enzyme N6-(dihydrolipoyl)lysine => Enzyme N6-(lipoyl)lysine. Enzyme N6-(dihydrolipoyl)lysine + NAD+ <=> Enzyme N6-(lipoyl)lysine + NADH + H+ (R07618, EC 1.8.1.4). Catalysed by dihydrolipoyl dehydrogenase: Sta7437_3917.
7) Succinyl-CoA <=> Succinate. ATP + Succinate + CoA <=> ADP + Orthophosphate + Succinyl-CoA (R00405, EC 6.2.1.5). Catalysed by succinyl-CoA synthetase alpha subunit: Sta7437_3009; succinyl-CoA synthetase beta subunit: Sta7437_3008.
8) Succinate <=> Fumarate. Quinone + Succinate <=> Hydroquinone + Fumarate (R02164, EC 1.3.5.1). Catalysed by succinate dehydrogenase flavoprotein subunit: Sta7437_2571; succinate dehydrogenase iron-sulfur subunit: Sta7437_1415; succinate dehydrogenase cytochrome b subunit: Sta7437_1359.
9) Fumarate <=> (S)-Malate. Reaction R01082. No gene is listed for this step.
10) (S)-Malate => Oxaloacetate. (S)-Malate + Quinone <=> Oxaloacetate + Hydroquinone (R00361, EC 1.1.5.4). Catalysed by malate dehydrogenase (quinone): Sta7437_3734.

Serine biosynthesis, glycerate-3P => serine (module M00020, partly present):
1) 3-Phospho-D-glycerate => 3-Phosphonooxypyruvate. 3-Phospho-D-glycerate + NAD+ <=> 3-Phosphonooxypyruvate + NADH + H+ (R01513, EC 1.1.1.95). Catalysed by D-3-phosphoglycerate dehydrogenase / 2-oxoglutarate reductase: Sta7437_3456.
2) 3-Phosphonooxypyruvate => O-Phospho-L-serine. O-Phospho-L-serine + 2-Oxoglutarate <=> 3-Phosphonooxypyruvate + L-Glutamate (R04173, EC 2.6.1.52). Catalysed by phosphoserine aminotransferase: Sta7437_1171.
3) O-Phospho-L-serine => L-Serine. Reaction R00582. No gene is listed for this step.

Further reactions:
* Acetyl-CoA => Malonyl-CoA. ATP + Acetyl-CoA + HCO3- <=> ADP + Orthophosphate + Malonyl-CoA (R00742, EC 6.4.1.2). Catalysed by acetyl-CoA carboxylase, biotin carboxylase subunit: Sta7437_3348; acetyl-CoA carboxylase carboxyl transferase subunit alpha: Sta7437_3745; acetyl-CoA carboxylase carboxyl transferase subunit beta: Sta7437_4328; acetyl-CoA carboxylase biotin carboxyl carrier protein: Sta7437_4150.
* Acetoacetyl-CoA <=> Acetyl-CoA. 2 Acetyl-CoA <=> CoA + Acetoacetyl-CoA (R00238, EC 2.3.1.9). Catalysed by acetyl-CoA C-acetyltransferase: Sta7437_4259.
* Pyruvate => Phosphoenolpyruvate. ATP + Pyruvate + H2O <=> AMP + Phosphoenolpyruvate + Orthophosphate (R00199, EC 2.7.9.2). Catalysed by pyruvate, water dikinase: Sta7437_0898, Sta7437_1137, Sta7437_1921, Sta7437_4657.
* Phosphoenolpyruvate => Oxaloacetate. Orthophosphate + Oxaloacetate <=> H2O + Phosphoenolpyruvate + CO2 (R00345, EC 4.1.1.31). Catalysed by phosphoenolpyruvate carboxylase: Sta7437_3775.
* (S)-Malate <=> Pyruvate. (S)-Malate + NAD+ <=> Pyruvate + CO2 + NADH + H+ (R00214, EC 1.1.1.38). Catalysed by malate dehydrogenase (oxaloacetate-decarboxylating): Sta7437_3951.
* Acetate <=> Acetyl phosphate. ATP + Acetate <=> ADP + Acetyl phosphate (R00315, EC 2.7.2.1). Catalysed by acetate kinase: Sta7437_0930.
* Acetate => Acetyl-CoA. ATP + Acetate + CoA <=> AMP + Diphosphate + Acetyl-CoA (R00235, EC 6.2.1.1). Catalysed by acetyl-CoA synthetase: Sta7437_2885, Sta7437_4258.
* 10-Formyltetrahydrofolate => 5,10-Methenyltetrahydrofolate. 5,10-Methenyltetrahydrofolate + H2O <=> 10-Formyltetrahydrofolate + H+ (R01655, EC 3.5.4.9). Catalysed by methylenetetrahydrofolate dehydrogenase (NADP+) / methenyltetrahydrofolate cyclohydrolase: Sta7437_1682.
* 5,10-Methenyltetrahydrofolate => 5,10-Methylenetetrahydrofolate. 5,10-Methylenetetrahydrofolate + NADP+ <=> 5,10-Methenyltetrahydrofolate + NADPH (R01220, EC 1.5.1.5). Catalysed by methylenetetrahydrofolate dehydrogenase (NADP+) / methenyltetrahydrofolate cyclohydrolase: Sta7437_1682.
* 5,10-Methylenetetrahydrofolate => 5-Methyltetrahydrofolate. 5-Methyltetrahydrofolate + NAD+ <=> 5,10-Methylenetetrahydrofolate + NADH + H+ (R07168, EC 1.5.1.54). Catalysed by methylenetetrahydrofolate reductase (NADH): Sta7437_2329.
* 2-Dehydro-3-deoxy-6-phospho-D-gluconate <=> D-Glyceraldehyde 3-phosphate + Pyruvate (R05605, EC 4.1.2.14). Catalysed by 2-dehydro-3-deoxyphosphogluconate aldolase / (4S)-4-hydroxy-2-oxoglutarate aldolase: Sta7437_1060.
* D-Ribose 5-phosphate <=> 5-Phospho-alpha-D-ribose 1-diphosphate. ATP + D-Ribose 5-phosphate <=> AMP + 5-Phospho-alpha-D-ribose 1-diphosphate (R01049, EC 2.7.6.1). Catalysed by ribose-phosphate pyrophosphokinase: Sta7437_1116.
* (Z)-But-2-ene-1,2,3-tricarboxylate <=> (2S,3R)-3-Hydroxybutane-1,2,3-tricarboxylate. (2S,3R)-3-Hydroxybutane-1,2,3-tricarboxylate <=> (Z)-But-2-ene-1,2,3-tricarboxylate + H2O (R04425, EC 4.2.1.99). Catalysed by aconitate hydratase 2 / 2-methylisocitrate dehydratase: Sta7437_2836.
* Pyruvate => Acetyl-CoA. Pyruvate + CoA + NAD+ <=> Acetyl-CoA + CO2 + NADH + H+ (R00209, EC 1.2.1.104). Catalysed by pyruvate dehydrogenase E1 component subunit alpha: Sta7437_4178; pyruvate dehydrogenase E1 component subunit beta: Sta7437_0867; dihydrolipoyl dehydrogenase: Sta7437_3917; pyruvate dehydrogenase E2 component (dihydrolipoyllysine-residue acetyltransferase): Sta7437_1277.
* 2-Oxoglutarate => Succinyl-CoA. 2-Oxoglutarate + CoA + NAD+ <=> Succinyl-CoA + CO2 + NADH + H+ (R08549, EC 1.2.1.105). Catalysed by dihydrolipoyl dehydrogenase: Sta7437_3917; 2-oxoglutarate dehydrogenase E2 component (dihydrolipoamide succinyltransferase): Sta7437_0420.
* alpha-D-Glucose 6-phosphate <=> beta-D-Fructose 6-phosphate (R02740, EC 5.3.1.9). Catalysed by glucose-6-phosphate isomerase: Sta7437_1944.
* L-Serine => Ammonia + Pyruvate. L-Serine <=> Pyruvate + Ammonia (R00220, EC 4.3.1.19). Catalysed by threonine dehydratase: Sta7437_3390, Sta7437_4256.
* D-Gluconic acid => 6-Phospho-D-gluconate. ATP + D-Gluconic acid <=> ADP + 6-Phospho-D-gluconate (R01737, EC 2.7.1.12). Catalysed by gluconokinase: Sta7437_0169.
* Formaldehyde => Formate. S-Formylglutathione + H2O <=> Formate + Glutathione (R00527, EC 3.1.2.12). Catalysed by S-formylglutathione hydrolase: Sta7437_1930.
* Formaldehyde => Formate. S-(Hydroxymethyl)glutathione + NAD+ <=> S-Formylglutathione + NADH + H+ (R06983, EC 1.1.1.284). Catalysed by S-(hydroxymethyl)glutathione dehydrogenase / alcohol dehydrogenase: Sta7437_3535.
* Links beta-D-Glucose and D-Glucono-1,5-lactone. beta-D-Glucose + NAD+ <=> D-Glucono-1,5-lactone + NADH + H+ (R01520, EC 1.1.1.47). Catalysed by glucose 1-dehydrogenase: Sta7437_2944.
* D-Glucono-1,5-lactone => D-Gluconic acid. D-Glucono-1,5-lactone + H2O <=> D-Gluconic acid (R01519, EC 3.1.1.17). Catalysed by gluconolactonase: Sta7437_1489.
* Links beta-D-Glucose and D-Glucono-1,5-lactone. beta-D-Glucose + NADP+ <=> D-Glucono-1,5-lactone + NADPH + H+ (R01521, EC 1.1.1.47). Catalysed by glucose 1-dehydrogenase: Sta7437_2944.

Modules complete in this genome:
* Cysteine biosynthesis, serine => cysteine (M00021)
* Citrate cycle, first carbon oxidation, oxaloacetate => 2-oxoglutarate (M00010)
* Glycolysis, core module involving three-carbon compounds (M00002)
* Pentose phosphate pathway (Pentose phosphate cycle) (M00004)
* PRPP biosynthesis, ribose-5P => PRPP (M00005)
* Pentose phosphate pathway, oxidative phase, glucose-6P => ribulose-5P (M00006)
* Glycolysis (Embden-Meyerhof pathway), glucose => pyruvate (M00001)
* Pentose phosphate pathway, non-oxidative phase, fructose-6P => ribose-5P (M00007)
* Glycine cleavage system (M00621)
* Pyruvate oxidation, pyruvate => acetyl-CoA (M00307)
* Reductive pentose phosphate cycle (Calvin cycle) (M00165)
